Drug metabolism - other enzymes in Leptospira alexanderi
Subsystem of 100053.8 (emmamglass/ProbioticsAndWomensHealth), a genome-scale metabolic model of Leptospira alexanderi. It holds 9 reactions and 8 genes.
The model file names no subsystems; reactions are grouped by the subsystem or pathway that their identifiers have in BiGG, VMH, KEGG or MetaCyc, so a group may be only a fragment of its pathway.
The model names genes by KEGG entries, such as paeu:BN889_05176. These are probably homologs, not this organism's own genes.

1. 6-Methylthiopurine 5'-Monophosphate Ribonucleotide:Diphosphate Phospho-D-Ribosyltransferase, EC 2.4.2.8
   PRPP + 6-Methylmercaptopurine <-> 6-Methylthioinosine-5'-monophosphate + PPi + H+  (cytosol)
   Genes: paeu:BN889_05176 or lmay:DPV73_05880

2. S-Adenosyl-L-Methionine:6-Thioinosine 5'-Monophosphate S-Methyltransferase, EC 2.1.1.67
   S-Adenosyl-L-methionine + 6-Thioinosine 5'-monophosphate <-> S-Adenosyl-homocysteine + H+ + 6-Methylthioinosine-5'-monophosphate  (cytosol)
   Genes: lwl:FHG68_04840

3. S-Adenosyl-L-Methionine:6-Thioguanosine Monophosphate S-Methyltransferase, EC 2.1.1.67
   S-Adenosyl-L-methionine + 6-Thioguanosine monophosphate <-> 6-Methylthioguanosine monophosphate + S-Adenosyl-homocysteine + H+  (cytosol)
   Genes: lwl:FHG68_04840

4. 6-Thioinosine 5'-Monophosphate:Diphosphate Phospho-D-Ribosyltransferase, EC 2.4.2.8
   Mercaptopurine + PRPP <-> 6-Thioinosine 5'-monophosphate + PPi + H+  (cytosol)
   Genes: paeu:BN889_05176 or lmay:DPV73_05880

5. 6-thioinosine 5'-monophosphate:NAD+ oxidoreductase, EC 1.1.1.205
   H2O + NAD + 6-Thioinosine 5'-monophosphate <-> 6-Thioxanthine 5'-monophosphate + NADH + H+  (cytosol)
   Genes: lwl:FHG68_11605 or ftu:FTT_1317c

6. 6-Thioxanthine 5'-Monophosphate:L-Glutamine Amido-Ligase (Amp-Forming), EC 6.3.5.2
   6-Thioxanthine 5'-monophosphate + H2O + ATP + L-Glutamine <-> 6-Thioguanosine monophosphate + PPi + AMP + L-Glutamate + 3 H+  (cytosol)
   Genes: lwl:FHG68_09180 or xar:XB05_05130

7. 6-Thioguanosine Monophosphate:Diphosphate Phospho-D-Ribosyltransferase, EC 2.4.2.8
   Thioguanine + PRPP <-> 6-Thioguanosine monophosphate + PPi + H+  (cytosol)
   Genes: paeu:BN889_05176 or lmay:DPV73_05880

8. S-Adenosyl-L-methionine:thiopurine S-methyltransferase, EC 2.1.1.67
   Thiopurine + S-Adenosyl-L-methionine -> Thiopurine S-methylether + S-Adenosyl-homocysteine + H+  (cytosol)
   Genes: lwl:FHG68_04840

9. 5'-deoxy-5-fluorocytidine aminohydrolase, EC 3.5.4.5
   5'-Deoxy-5-fluorocytidine + H2O + H+ <-> Doxifluridine + NH3  (cytosol)
   Genes: dau:Daud_2046

Genes: paeu:BN889_05176, lmay:DPV73_05880, lwl:FHG68_04840, lwl:FHG68_09180, xar:XB05_05130, lwl:FHG68_11605, ftu:FTT_1317c, dau:Daud_2046